One subsystem of Serratia_liquefaciens_S38_bc38__testmultiplegenomes_RAST_fbamodel_SEED_model (TheMEMOLab/SalmonMicrobialGenomeAtlas_SMGA), a genome-scale metabolic model of Serratia liquefaciens: 19 reactions and 21 genes.
The model file names no subsystems; reactions are grouped by the subsystem or pathway that their identifiers have in BiGG, VMH, KEGG or MetaCyc, so a group may be only a fragment of its pathway.

- H2O + Phosphoenolpyruvate + D-Arabinose5-phosphate => Phosphate + 3-Deoxy-D-manno-octulosonate8-phosphate in the cytosol_0. phosphoenolpyruvate D arabinose 5 phosphate C 1 carboxyvinyltransferase phosphate hydrolysing 2 carboxy 2 oxoethyl forming (EC 2.5.1.55, 4.1.2.16), encoded by Serratia_liquefaciens_S38_bc38__testmultiplegenomes.RAST.CDS.901.
- H2O + 3-Deoxy-D-manno-octulosonate8-phosphate => Phosphate + KDO in the cytosol_0. 3-Deoxy-D-manno-octulosonate-8-phosphate 8-phosphohydrolase (EC 3.1.3.45), encoded by Serratia_liquefaciens_S38_bc38__testmultiplegenomes.RAST.CDS.3572.
- CTP + KDO => PPi + H+ + CMP-KDO in the cytosol_0. CTP:3-deoxy-D-manno-octulosonate cytidylyltransferase (EC 2.7.7.38), encoded by Serratia_liquefaciens_S38_bc38__testmultiplegenomes.RAST.CDS.1278.
- CMP-KDO + KDO-lipid IV(A) <=> CMP + H+ + kdo2-lipid iva in the cytosol_0. CMP 3 deoxy D manno oct 2 ulosonate KDO lipid IVA 3 deoxy D manno oct 2 ulosonate transferase (EC 2.4.99.13), encoded by Serratia_liquefaciens_S38_bc38__testmultiplegenomes.RAST.CDS.3117.
- kdo2-lipid iva + Dodecanoyl-ACP => Lauroyl-KDO2-lipid IV(A) + ACP in the cytosol_0. Endotoxin Synthesis (lauroyl transferase) (EC 2.3.1.-, 2.3.1.241), encoded by Serratia_liquefaciens_S38_bc38__testmultiplegenomes.RAST.CDS.1075.
- Lauroyl-KDO2-lipid IV(A) + Myristoyl-ACP => kdo2-lipid a + ACP in the cytosol_0. Endotoxin Synthesis (myristoyl transferase) (EC 2.3.1.-), encoded by Serratia_liquefaciens_S38_bc38__testmultiplegenomes.RAST.CDS.82.
- CMP-KDO + Lipid IV(A) <=> CMP + H+ + KDO-lipid IV(A) in the cytosol_0. CMP 3 deoxy D manno oct 2 ulosonate lipid IVA 3 deoxy D manno oct 2 ulosonate transferase (EC 2.4.99.12), encoded by Serratia_liquefaciens_S38_bc38__testmultiplegenomes.RAST.CDS.3117.
- Sedoheptulose7-phosphate <=> D-Glycero-D-manno-heptose7-phosphate in the cytosol_0. D glycero beta D manno heptose 7 phosphate aldose ketose isomerase (EC 5.3.1.28), encoded by Serratia_liquefaciens_S38_bc38__testmultiplegenomes.RAST.CDS.2138.
- ATP + D-Glycero-D-manno-heptose7-phosphate => ADP + H+ + D-Glycero-D-manno-heptose1-7-bisphosphate in the cytosol_0. ATP D glycero beta D manno heptose 7 phosphate 1 phosphotransferase (EC 2.7.1.167), encoded by Serratia_liquefaciens_S38_bc38__testmultiplegenomes.RAST.CDS.3704 or Serratia_liquefaciens_S38_bc38__testmultiplegenomes.RAST.CDS.3704.
- H2O + D-Glycero-D-manno-heptose1-7-bisphosphate => Phosphate + D-Glycero-D-manno-heptose1-phosphate in the cytosol_0. D glycero beta D manno heptose 1 7 bisphosphate 7 phosphohydrolase (EC 3.1.3.82), encoded by Serratia_liquefaciens_S38_bc38__testmultiplegenomes.RAST.CDS.4106.
- ATP + D-Glycero-D-manno-heptose1-phosphate => PPi + ADP-D-glycero-D-manno-heptose in the cytosol_0. ATP D glycero beta D manno heptose 1 phosphate adenylyltransferase (EC 2.7.7.70), encoded by Serratia_liquefaciens_S38_bc38__testmultiplegenomes.RAST.CDS.3704 or Serratia_liquefaciens_S38_bc38__testmultiplegenomes.RAST.CDS.3704.
- ADP-D-glycero-D-manno-heptose <=> ADP-L-glycero-D-manno-heptose in the cytosol_0. ADP-D-glycero-D-manno-heptose 6-epimerase (EC 5.1.3.20), encoded by Serratia_liquefaciens_S38_bc38__testmultiplegenomes.RAST.CDS.3130.
- UDP-N-acetylglucosamine + H+ + HMA => UDP-3-O-(beta-hydroxymyristoyl)-N-acetylglucosamine + ACP in the cytosol_0. 3 Hydroxytetradecanoly acyl carrier protein UDP N acetyl glucosamine 3 O 3 hydroxytetradecanoyltransferase (EC 2.3.1.129), encoded by (Serratia_liquefaciens_S38_bc38__testmultiplegenomes.RAST.CDS.4080 or Serratia_liquefaciens_S38_bc38__testmultiplegenomes.RAST.CDS.537) or (Serratia_liquefaciens_S38_bc38__testmultiplegenomes.RAST.CDS.1049 or Serratia_liquefaciens_S38_bc38__testmultiplegenomes.RAST.CDS.2196 or Serratia_liquefaciens_S38_bc38__testmultiplegenomes.RAST.CDS.4862 or Serratia_liquefaciens_S38_bc38__testmultiplegenomes.RAST.CDS.2197).
- H2O + UDP-3-O-(beta-hydroxymyristoyl)-N-acetylglucosamine <=> Acetate + UDP-3-O-(beta-hydroxymyristoyl)-D-glucosamine in the cytosol_0. UDP 3 O 3R 3 hydroxymyristoyl N acetylglucosamine amidohydrolase (EC 3.5.1.108), encoded by Serratia_liquefaciens_S38_bc38__testmultiplegenomes.RAST.CDS.2300.
- UDP-3-O-(beta-hydroxymyristoyl)-D-glucosamine + HMA => UDP-2,3-bis(3-hydroxytetradecanoyl)glucosamine + ACP in the cytosol_0. 3R 3 hydroxymyristoyl acyl carrier protein UDP 3 O 3R 3 hydroxymyristoyl alpha D glucosamine N acetyltransferase (EC 2.3.1.191), encoded by Serratia_liquefaciens_S38_bc38__testmultiplegenomes.RAST.CDS.4078.
- UDP-2,3-bis(3-hydroxytetradecanoyl)glucosamine + Lipid X <=> UDP + Lipid A disaccharide in the cytosol_0. UDP 2 3 bis3 hydroxytetradecanoylglucosamine 2 3 bis 3 hydroxytetradecanoyl alpha D glucosaminyl 1 phosphate 2 3 bis3 hydroxytetradecanoyl glucosaminyltransferase (EC 2.4.1.182), encoded by Serratia_liquefaciens_S38_bc38__testmultiplegenomes.RAST.CDS.4081.
- ATP + Lipid A disaccharide => ADP + H+ + Lipid IV(A) in the cytosol_0. ATP 2 3 2 3 tetrakis3 hydroxytetradecanoyl D glucosaminyl beta D 1 6 glucosaminyl alpha phosphate 4 O phosphotransferase (EC 2.7.1.130), encoded by Serratia_liquefaciens_S38_bc38__testmultiplegenomes.RAST.CDS.1285.
- H2O + UDP-2,3-bis(3-hydroxytetradecanoyl)glucosamine => 2 H+ + UMP + Lipid X in the cytosol_0. UDP 2 3 bis3R 3 hydroxymyristoyl alpha D glucosamine 2 3 bis3R 3 hydroxymyristoyl beta D glucosaminyl 1 phosphate phosphohydrolase (EC 3.6.1.54), encoded by Serratia_liquefaciens_S38_bc38__testmultiplegenomes.RAST.CDS.1914.
- Sedoheptulose7-phosphate <=> (5R)-5-[(1R)-1-hydroxy-2-(phosphonatooxy)ethyl]-alpha-D-lyxopyranose in the cytosol_0. D-glycero-alpha-D-manno-heptose 7-phosphate aldose-ketose-isomerase (EC 5.3.1.28), encoded by Serratia_liquefaciens_S38_bc38__testmultiplegenomes.RAST.CDS.2138.

Subsystem: Lipopolysaccharide biosynthesis